Cardiolipin Biosynthesis CL(8:0/18:2(9Z,11Z)/19:0/i-24:0) (SMP0701807)

Organism: Rattus norvegicus
Category: Metabolite Pathway / Metabolic
Propagated by homology from SMP0241849

Summary:
Cardiolipin (CL) is an important component of the inner mitochondrial membrane where it constitutes about 20% of the total lipid composition. It is essential for the optimal function of numerous enzymes that are involved in mitochondrial energy metabolism (Wikipedia). Cardiolipin biosynthesis occurs mainly in the mitochondria, but there also exists an alternative synthesis route for CDP-diacylglycerol that takes place in the endoplasmic reticulum. This second route may supplement this pathway. All membrane-localized enzymes are coloured dark green in the image. First, dihydroxyacetone phosphate (or glycerone phosphate) from glycolysis is used by the cytosolic enzyme glycerol-3-phosphate dehydrogenase [NAD(+)] to synthesize sn-glycerol 3-phosphate. Second, the mitochondrial outer membrane enzyme glycerol-3-phosphate acyltransferase esterifies an acyl-group to the sn-1 position of sn-glycerol 3-phosphate to form 1-acyl-sn-glycerol 3-phosphate (lysophosphatidic acid or LPA). Third, the enzyme 1-acyl-sn-glycerol-3-phosphate acyltransferase converts LPA into phosphatidic acid (PA or 1,2-diacyl-sn-glycerol 3-phosphate) by esterifying an acyl-group to the sn-2 position of the glycerol backbone. PA is then transferred to the inner mitochondrial membrane to continue cardiolipin synthesis. Fourth, magnesium-dependent phosphatidate cytidylyltransferase catalyzes the conversion of PA into CDP-diacylglycerol. Fifth, CDP-diacylglycerol--glycerol-3-phosphate 3-phosphatidyltransferase synthesizes phosphatidylglycerophosphate (PGP). Sixth, phosphatidylglycerophosphatase and protein-tyrosine phosphatase dephosphorylates PGP to form phosphatidylglycerol (PG). Last, cardiolipin synthase catalyzes the synthesis of cardiolipin by transferring a phosphatidyl group from a second CDP-diacylglycerol to PG. It requires a divalent metal cation cofactor.

References:
PMID 15057822, PMID 22673903, PMID 15489334, PMID 15632090